36839.0 (lanl/friendlyNets): Riboflavin metabolism
Organism: Clostridium felsineum
9 reactions and 5 genes.
The model file names no subsystems; reactions are grouped by the subsystem or pathway that their identifiers have in BiGG, VMH, KEGG or MetaCyc, so a group may be only a fragment of its pathway.

1. D-ribulose 5-phosphate formate-lyase (L-3,4-dihydroxybutan-2-one 4-phosphate-forming), EC 4.1.99.12
   D-Ribulose5-phosphate → Formate + 3-4-dihydroxy-2-butanone4-phosphate + H+  (cytosol)
   Genes: WP_077852398.1

2. 5-amino-6-(D-ribitylamino)uracil butanedionetransferase, EC 2.5.1.78
   4--1-D-Ribitylamino-5-aminouracil + 3-4-dihydroxy-2-butanone4-phosphate → 6-7-Dimethyl-8--1-D-ribityllumazine + 2 H2O + Phosphate + H+  (cytosol)
   Genes: WP_077852399.1

3. 6,7-Dimethyl-8-(1-D-ribityl)lumazine:6,7-dimethyl-8-(1-D-ribityl)lumazine 2,3-butanediyltransferase, EC 2.5.1.9
   H+ + 2 6-7-Dimethyl-8--1-D-ribityllumazine → Riboflavin + 4--1-D-Ribitylamino-5-aminouracil  (cytosol)
   Genes: WP_077852397.1

4. ATP:riboflavin 5'-phosphotransferase, EC 2.7.1.26
   Riboflavin + ATP → FMN + ADP + H+  (cytosol)
   Genes: WP_077833319.1

5. ATP:FMN adenylyltransferase, EC 2.7.7.2
   ATP + FMN → PPi + FAD  (cytosol)
   Genes: WP_077833319.1

6. GTP 7,8-8,9-dihydrolase (diphosphate-forming), EC 3.5.4.25
   3 H2O + GTP → 2,5-Diamino-6-(5'-phosphoribosylamino)-4-pyrimidineone + PPi + Formate + 3 H+  (cytosol)
   Genes: WP_077852398.1

7. 2,5-Diamino-6-hydroxy-4-(5-phosphoribosylamino)-pyrimidine 2-aminohydrolase, EC 3.5.4.26
   H2O + H+ + 2,5-Diamino-6-(5'-phosphoribosylamino)-4-pyrimidineone → 5-Amino-6--5-phosphoribosylaminouracil + NH3  (cytosol)
   Genes: WP_077852396.1

8. 5-amino-6-(5-phosphoribitylamino)uracil:NADP+ 1'-oxidoreductase, EC 1.1.1.193
   5-Amino-6--5-phosphoribitylaminouracil + NADP ⇌ NADPH + H+ + 5-Amino-6--5-phosphoribosylaminouracil  (cytosol)
   Genes: WP_077852396.1

9. 2,5-diamino-6-ribitylamino-4(3H)-pyrimidinone 5'-phosphate deaminase, EC 3.5.4.-
   2,5-diamino-6-ribitylamino-4(3H)-pyrimidinone 5'-phosphate + H2O + H+ → NH3 + 5-Amino-6--5-phosphoribitylaminouracil  (cytosol)
   Genes: WP_077852396.1

Genes: WP_077852398.1, WP_077833319.1, WP_077852399.1, WP_077852397.1, WP_077852396.1